AGORA2 Cutibacterium acnes 6609, a genome-scale metabolic model of Cutibacterium acnes 6609: subsystems with one or two reactions

- 3-hydroxypropanoyl-CoA(4-) <-> H2O + acryloyl-CoA(4-) in the cytosol. 3-Hydroxypropionyl-CoA hydro-lyase, encoded by WP_002515985.1.
Subsystem: Carbon fixation pathways in prokaryotes

- 4-nitrophenyl phosphate(2-) + H2O -> H+ + phosphate + 4-Hydroxynitrobenzene, p-Nitrophenol in the cytosol. 4-Nitrophenyl phosphate phosphohydrolase (EC 3.1.3.1, 3.1.3.2, 3.1.3.41), encoded by WP_002530851.1 or WP_002515940.1 or WP_002524882.1 or WP_002512860.1.
- Dihydrophloroglucinol + H2O <-> 3-Hydroxy-5-oxohexanoate + H+ in the cytosol. Dihydrophloroglucinol hydrolase, encoded by TIB1ST10_RS02135.
Subsystem: Aminobenzoate degradation

- Apigenin 7-O-beta-D-glucoside + UDP-apiose <-> Apigenin 7-O-[beta-D-apiosyl-(1->2)-beta-D-glucoside] + H+ + UDP in the cytosol. UDP-apiose:apigenin 7-O-beta-D-glucoside 2-O-beta-D-apiofuranosyltransferase, encoded by TIB1ST10_RS04670.
- H2O + Sucrose -> D-Fructose + D-glucose in the cytosol. sucrose hydrolyzing enzyme (EC 3.2.1.26), encoded by (WP_014598887.1 or TIB1ST10_RS07410) or (TIB1ST10_RS03130 or WP_002530714.1 or TIB1ST10_RS10415).
Subsystem: Plant polysaccharide degradation

- crotonoyl-CoA(4-) + H+ + NADH <-> Butanoyl-CoA + NAD+ in the cytosol. acyl-CoA dehydrogenase (butanoyl-CoA) (EC 1.3.8.1), encoded by TIB1ST10_RS11210.
- (R)-Acetoin + CoA + NAD+ <-> Acetaldehyde + Acetyl-CoA + H+ + NADH in the cytosol. acetoin dehydrogenase complex (EC 2.3.1.190), no gene assigned.
Subsystem: Butanoate metabolism

- Acyl coenzyme A + 1-Alkenylglycerophosphocholine <-> Choline plasmalogen + CoA + H+ in the cytosol. Acyl-CoA:1-O-alk-1-enyl-glycero-3-phosphocholine 2-O-acyltransferase, encoded by WP_002517543.1.
Subsystem: Ether lipid metabolism

- cis-beta-D-Glucosyl-2-hydroxycinnamate + H2O -> cis-2-coumarate + D-glucose + H+ in the cytosol. Beta-D-Glucosyl-2-Coumarinate Glucohydrolase (EC 3.2.1.21), encoded by WP_002531407.1 or TIB1ST10_RS05205.
Subsystem: Stilbene, coumarine and lignin synthesis

- Biuret + H2O <-> Allophanate + Ammonium in the cytosol. biuret amidohydrolase, encoded by WP_014598888.1 or TIB1ST10_RS07730.
- Biuret + H2O + H+ <-> CO2 + Ammonium + Urea in the cytosol. Biuret amidohydrolase, encoded by WP_014598888.1 or TIB1ST10_RS07730.
Subsystem: Atrazine degradation

- (3S)-Citryl-CoA <-> Acetyl-CoA + H+ + Oxaloacetate in the cytosol. (3S)-citryl-CoA oxaloacetate-lyase (acetyl-CoA-forming), encoded by TIB1ST10_RS11445 or WP_002517973.1.
Subsystem: C5-branched dibasic acid metabolism

- 4 H+ [cytosol] + 0.5 O2 [cytosol] + Ubiquinol-8 [cytosol] -> H2O [cytosol] + 4 H+ [extracellular space] + Ubiquinone-8 [cytosol]. Cytochrome Cbb3 oxidase (Ubiquinol) (EC 1.10.3.10), encoded by 1031709.3.752_5.peg or 1031709.3.753_6.peg or 1031709.3.754_8.peg or 1031709.3.765_7.peg.
- H2O + Diphosphate -> H+ + 2 phosphate in the cytosol. Inorganic Diphosphatase (EC 3.6.1.1), encoded by TIB1ST10_RS01335 or WP_002512977.1.
Subsystem: Oxidative phosphorylation

- Cyanoglucoside + H2O <-> Cyanohydrin + D-glucose in the cytosol. Cyanoglycoside glucohydrolase, encoded by WP_002531407.1 or TIB1ST10_RS05205.
- (Z)-Phenylacetaldehyde oxime <-> Benzyl cyanide + H2O in the cytosol. (Z)-phenylacetaldehyde-oxime hydro-lyase, encoded by WP_002515851.1 or TIB1ST10_RS11570 or WP_011184037.1.
Subsystem: Cyanoamino acid metabolism

- 4-Carboxy-2-hydroxymuconate semialdehyde + H2O <-> 4-Carboxy-2-oxo-4-pentenoate + Formate + H+ in the cytosol. 4-Carboxy-2-hydroxymuconate semialdehyde Hydrolase, encoded by TIB1ST10_RS02135.
- 2-Carboxy-2,5-dihydro-5-oxofuran-2-acetate + H+ -> 5-Oxo-4,5-dihydrofuran-2-acetate + CO2 in the cytosol. 4-carboxymuconolactone decarboxylase (EC 4.1.1.44), encoded by WP_002516614.1.
Subsystem: Benzoate degradation

- 4-Methylmuconolactone <-> 3-Methylmuconolactone in the cytosol. 4-Carboxymethyl-4-methylbut-2-en-1,4-olide methylmutase, encoded by WP_002514701.1.
Subsystem: Toluene degradation

- 2,6-Dihydroxypseudooxynicotine + H2O <-> 2,6-Dihydroxypyridine + 4-Methylaminobutyrate + H+ in the cytosol. 2,6-dihydroxypseudooxynicotine hydrolase, encoded by TIB1ST10_RS02135.
- 2,3-Dimethylmalate <-> Propionate + Pyruvate in the cytosol. 2,3-Dimethylmalate pyruvate-lyase, encoded by WP_002513816.1.
Subsystem: Nicotine degradation

- 11-deoxycorticosterone <-> 20-Hydroxy-3-oxopregn-4-en-21-al in the cytosol. 11-Deoxycorticosterone ketol-isomerase, encoded by TIB1ST10_RS03135 or TIB1ST10_RS03140.
Subsystem: Steroid metabolism

- ecgonine <-> pseudoecgonine in the cytosol. Ecgonine Isomerase, cytoplasmic, encoded by TIB1ST10_RS11555.
Subsystem: Alkaloid synthesis

- Glycodeoxycholic Acid + H2O -> deoxycholic acid + Glycine + H+ in the extracellular space. Glycodeoxycholate hydrolysis by bile salt hydrolase (EC 3.5.1.24), encoded by WP_002520416.1.
- H2O + Taurodeoxycholic acid -> deoxycholic acid + Taurine in the extracellular space. Taurodeoxycholate hydrolysis by bile salt hydrolase (EC 3.5.1.24), encoded by WP_002520416.1.
Subsystem: Bile acid metabolism

- L-Glutamyl-tRNA(Glu) + H+ + NADPH -> L-Glutamate 1-semialdehyde + NADP+ + tRNA (Glu) in the cytosol. glutamyl-tRNA reductase (EC 1.2.1.70), encoded by WP_002531195.1 or TIB1ST10_RS01580.
- ATP + L-glutamate + tRNA (Glu) -> AMP + L-Glutamyl-tRNA(Glu) + Diphosphate in the cytosol. Glutamyl-tRNA synthetase (EC 6.1.1.17), encoded by TIB1ST10_RS09420.
Subsystem: tRNA Charging

- D-Glycero-D-manno-heptose 1,7-bisphosphate + H2O -> D-Glycero-D-manno-heptose 1-phosphate + phosphate in the cytosol. D-glycero-D-manno-heptose 1,7-bisphosphate phosphatase (EC 3.1.3.82, 3.1.3.83), encoded by WP_032496525.1.
- CTP + 3-Deoxy-D-manno-2-octulosonate -> CMP-3-deoxy-D-manno-octulosonate + Diphosphate in the cytosol. 3-deoxy-manno-octulosonate cytidylyltransferase (EC 2.7.7.38), encoded by TIB1ST10_RS07690 or WP_002516978.1.
Subsystem: Lipopolysaccharide biosynthesis

- H2O + NAD+ + trans-Citral <-> Geranic acid + 2 H+ + NADH in the cytosol. geranial:NAD+ oxidoreductase, encoded by WP_011183651.1 or TIB1ST10_RS01635.
Subsystem: Geraniol degradation

- GTP + H2O -> 7,8-dihydroneopterin 3-triphosphate(4-) + Formate + H+ in the cytosol. GTP Cyclohydrolase I (EC 3.5.4.16), encoded by 1031709.3.281_1.peg.
- 4a-hydroxytetrahydrobiopterin -> 6,7-dihydrobiopterin + H2O in the cytosol. Tetrahydrobiopterin-4A-Carbinolamine Dehydratase, encoded by WP_002528934.1.
Subsystem: Tetrahydrobiopterin metabolism

- 2-Hydroxy-6-oxo-7-methylocta-2,4-dienoate + H2O <-> H+ + Isobutyrate, 2-Methylpropanoate + 2-Oxopent-4-enoate in the cytosol. 2-Hydroxy-6-oxo-7-methylocta-2,4-dienoate acylhydrolase, encoded by TIB1ST10_RS02135.
- Acetate + H+ + 2-Oxopent-4-enoate <-> 2-Hydroxy-6-oxo-hept-2,4-dienoate + H2O in the cytosol. 2-hydroxymuconic semi-aldehyde (m-xylene), encoded by TIB1ST10_RS02135.
Subsystem: Xylene degradation

- gibberellin A1(1-) + H2O -> GA2 + D-Galactose in the cytosol. Beta-Galactosidase (EC 3.2.1.23), encoded by WP_011183930.1 or WP_009640127.1 or TIB1ST10_RS08630 or TIB1ST10_RS09190 or WP_002525147.1.
Subsystem: Glycosphingolipid metabolism

- dolichyl phosphate(2-) + GDP-alpha-D-mannose(2-) -> Dolichyl phosphate D-mannose, human liver homolog + GDP in the cytosol. GDPmannose:Dolichyl-Phosphate O-Beta-D-Mannosyltransferase (EC 2.4.1.83), no gene assigned.
Subsystem: N-glycan metabolism

- L-gulono-1,4-lactone + H2O <-> L-gulonate + H+ in the cytosol. L-Gulono-1,4-lactone lactonohydrolase, encoded by WP_002524074.1.
Subsystem: Ascorbate and aldarate metabolism

- Protein serine <-> [Protein]-D-serine in the cytosol. [Protein]-L-serine epimerase, encoded by WP_002517637.1 or TIB1ST10_RS08500.
Subsystem: Histone phosphorylation

- cis-2-Methyl-5-isopropylhexa-2,5-dienal + H2O + NAD+ <-> cis-2-Methyl-5-isopropylhexa-2,5-dienoic acid + 2 H+ + NADH in the cytosol. cis-2-Methyl-5-isopropylhexa-2,5-dienal dehydrogenase, encoded by WP_011183651.1 or TIB1ST10_RS01635.
- H2O + NAD+ + trans-2-Methyl-5-isopropylhexa-2,5-dienal <-> 2 H+ + NADH + trans-2-Methyl-5-isopropylhexa-2,5-dienoic acid in the cytosol. trans-2-Methyl-5-isopropylhexa-2,5-dienal dehydrogenase, encoded by TIB1ST10_RS01635 or WP_011183651.1.
Subsystem: Limonene and pinene degradation

- H2O + N-Methyl-2-oxoglutaramate <-> 2-Oxoglutarate + methylammonium in the cytosol. N-Methyl-2-oxoglutaramate methylamidohydrolase, encoded by WP_002530699.1.
Subsystem: Primary amine metabolism

- GT1b + H2O -> N-acetylneuraminate + GD1b in the cytosol. Sialidase, Cytosol (Neu2), encoded by TIB1ST10_RS05005.
Subsystem: O-glycan degradation

- Ferricytochrome c + H2O + Nitric oxide <-> Ferrocytochrome C + 2 H+ + Nitrite in the cytosol. Cytochrome cd1 nitrite reductase (EC:1.7.2.1), encoded by 1031709.3.98_43.peg.
Subsystem: Nitrogen metabolism

- ATP + CoA + H+ + oxalate(2-) <-> AMP + oxalyl-CoA + Diphosphate in the cytosol. Oxalate:CoA ligase (AMP-forming) (EC 6.2.1.8), encoded by WP_014598771.1 or TIB1ST10_RS02115.
Subsystem: Oxalate metabolism

- NAD+ + All-trans-Retinol <-> H+ + NADH + All-trans-Retinal in the cytosol. Retinol Dehydrogenase (All-Trans) (EC 1.1.1.1, 1.1.1.105), encoded by WP_002520084.1 or TIB1ST10_RS10245 or WP_014598776.1 or TIB1ST10_RS02760 or TIB1ST10_RS05420 or WP_002521768.1 or TIB1ST10_RS00125.
- All-trans-Retinol <-> 11-cis-retinol in the cytosol. Retinol Isomerase (11-Cis) (EC 5.2.1.7), encoded by WP_002513869.1.
Subsystem: Vitamin A metabolism

- H2O + Sedoheptulose 1,7-bisphosphate -> phosphate + Sedoheptulose 7-phosphate in the cytosol. Sedoheptulose 1,7-bisphosphate 1-phosphohydrolase, encoded by WP_002518899.1.
Subsystem: Carbon fixation in photosynthetic organisms

- L-arginine + Taurine <-> Ornithine + Taurocyamine in the cytosol. L-arginine:taurine amidinotransferase, encoded by WP_002525946.1 or TIB1ST10_RS02300.
Subsystem: Taurine and hypotaurine metabolism

- Hydrogen peroxide + Reduced thioredoxin -> 2 H2O + Oxidized thioredoxin in the cytosol. hydrogen peroxide reductase (thioredoxin) (EC 1.11.1.7), encoded by TIB1ST10_RS11710 or WP_002517223.1 or TIB1ST10_RS02470 or WP_002521399.1.
- 2 Hydrogen peroxide -> 2 H2O + O2 in the cytosol. Hydrogen-Peroxide:Hydrogen-Peroxide Oxidoreductase Ec:1.11.1.6, encoded by (WP_002515777.1 or TIB1ST10_RS00490) or (TIB1ST10_RS00490 or WP_002515777.1).
Subsystem: ROS detoxification

- N-[(R)-pantothenoyl]-L-cysteinate + ATP <-> N-((R)-4-Phosphopantothenoyl)-L-cysteine + ADP + H+ in the cytosol. ATP:Pantothenate 4-Phosphotransferase (EC 2.7.1.33), encoded by TIB1ST10_RS09100.
Subsystem: CoA catabolism

- NAD+ + 5beta-cholestane-3alpha,7alpha,26-triol <-> H+ + NADH + 3alpha,7alpha-dihydroxy-5beta-cholestan-26-al in the cytosol. Alcohol Dehydrogenase Bile Acid Biosynthesis, encoded by TIB1ST10_RS05420 or WP_014598776.1 or TIB1ST10_RS02760 or WP_002520084.1 or TIB1ST10_RS10245 or TIB1ST10_RS00125 or WP_002521768.1.
Subsystem: Bile acid synthesis